model (lightning-sagar/NRNB_demo): genome-scale metabolic model of an organism or community that the file does not name
File model.xml in the GitHub repository lightning-sagar/NRNB_demo.

The model has 2451 reactions, 1536 metabolites and 1623 genes. Metabolites by compartment: cytosol 801, periplasm 404, extracellular space 331.
The model file names no subsystems; reactions are grouped by the subsystem or pathway that their identifiers have in BiGG, VMH, KEGG or MetaCyc, so a group may be only a fragment of its pathway.

Subsystems (reactions, genes):
- Transport, Inner Membrane: 347, 326
- Reactions with no subsystem: 329, 13
- Transport, Outer Membrane Porin: 271, 14
- Alternate Carbon Metabolism: 202, 244
- Glycerophospholipid metabolism: 157, 26
- Nucleotide Salvage Pathway: 149, 137
- Cofactor and Prosthetic Group Biosynthesis: 149, 158
- Inorganic Ion Transport and Metabolism: 88, 100
- Transport: 75, 66
- Membrane Lipid Metabolism: 54, 16
- Oxidative Phosphorylation: 52, 110
- Cell Envelope Biosynthesis: 47, 34
- Transport, Outer Membrane: 45, 33
- Murein Recycling: 38, 48
- Arginine and proline metabolism: 35, 39
- Purine and Pyrimidine Biosynthesis: 27, 29
- Tyrosine, Tryptophan, and Phenylalanine Metabolism: 23, 26
- Glycolysis / Gluconeogenesis: 22, 42
- Nitrogen metabolism: 18, 25
- Methionine Metabolism: 18, 21
- Transport, extracellular: 17, 12
- Threonine and Lysine Metabolism: 17, 25
- Glycine and Serine Metabolism: 16, 22
- Valine, leucine, and isoleucine metabolism: 16, 21
- Murein Biosynthesis: 15, 20
- Citric Acid Cycle: 14, 25
- Cysteine Metabolism: 14, 32
- Pentose phosphate pathway: 12, 16
- Pyruvate metabolism: 11, 29
- Histidine metabolism: 10, 10
- Alanine and Aspartate Metabolism: 9, 15
- Alternate Carbon and Nitrogen source, Amines and Polyamines Metabolism: 8, 4
- Folate Metabolism: 8, 10
- Anaplerotic Reactions: 8, 10
- Metabolite Repair: 8, 2
- Exchange and demand reactions: 8, 0
- Transport, solvent extrusion: 7, 10
- Glutamate metabolism: 7, 14
- Methylglyoxal Metabolism: 6, 12
- Lysine metabolism: 5, 4
- Glyoxylate Metabolism: 4, 5
- penicillin breakdown: 3, 4
- Fatty Acid Degradation: 3, 1
- Redox Metabolism: 3, 2
- Starch and sucrose metabolism: 3, 2
- Alternate Carbon source: 3, 4
- Cofactor and Prosthetic Group Metabolism: 3, 8
- Glycine, serine and threonine metabolism: 2, 1
- PHAs Metabolism: 2, 0
- Transport, ABC system: 2, 5
- Glycerolipid metabolism: 2, 3
- Heavy Metal Tolerance: 2, 1
- Butanoate metabolism: 2, 3
- ROS Detoxification: 2, 4
- Cell Envelope Biosynthesis, Cellulose Metabolism: 2, 4
- Pyrimidine catabolism: 2, 2
- Energy Metabolism: 2, 4
- Fatty acid synthesis: 2, 1
- Iron uptake and metabolism: 2, 0
- Channel-type facilitator: 2, 2
- Biomass and maintenance functions: 2, 3
- PEP-dependent transporter: 2, 3
- Fatty Acid Metabolism: 1, 1
- Alanine, aspartate and glutamate metabolism: 1, 0
- Benzoate degradation: 1, 2
- Carbohydrates and related molecules: 1, 1
- Lipids: 1, 1
- Riboflavin metabolism: 1, 4
- Nucleotides: 1, 0
- Coenzymes and prosthetic groups: 1, 1
- Sulfur metabolism: 1, 1
- Pyrimidine metabolism: 1, 1
- Other Amino Acid Metabolism: 1, 3
- Sulfite metabolism: 1, 5
- Alternate Carbon and Nitrogen source, D Amino acids Metabolism: 1, 0
- Pyrimidine Biosynthesis: 1, 1
- Fatty acid activation: 1, 0
- Methane metabolism: 1, 3
- Energy Production and Conversion: 1, 1
- Glyoxylate and dicarboxylate metabolism: 1, 1
- Glutathione metabolism: 1, 1
- Carbohydrate Metabolism: 1, 1
- Central Metabolism: 1, 1
- Alternate Carbon: 1, 0
- Lipid Metabolism: 1, 1
- ATP-driven transport: 1, 1
- Other: 1, 0
- NO3 transport: 1, 1
- Amino acids and related molecules: 1, 1
- Aromatic Acid Breakdown: 1, 4
- Translation: 1, 1
- Phenylalanine, tyrosine and tryptophan biosynthesis: 1, 0
- Fructose and mannose metabolism: 1, 2
- Secondary transporters: 1, 1
- superoxide radicals degradation: 1, 1
- Phosphate and sulfur: 1, 1
- Tryptophan metabolism: 1, 1
- Aminosugar metabolism: 1, 1
- Nucleotides and nucleic acids: 1, 0

Biomass reaction Biomass reaction: 0.000223 10-Formyltetrahydrofolate + 0.513689 L-Alanine + 0.000223 S-Adenosyl-L-methionine + 0.295792 L-Arginine + 0.241055 L-Asparagine + 0.241055 L-Aspartate + 54.1248 ATP + 0.005205 Calcium + 0.005205 Chloride + 0.000576 Coenzyme A + 0.0001 Co2+ + 0.133508 CTP + 0.000709 Copper + 0.09158 L-Cysteine + 0.026166 DATP + 0.027017 DCTP + 0.027017 DGTP + 0.026166 DTTP + 0.000223 Flavin adenine dinucleotide oxidized + 0.006715 Fe2+ + 0.007808 Iron (Fe3+) + 0.26316 L-Glutamine + 0.26316 L-Glutamate + 0.612638 Glycine + 0.215096 GTP + 48.6015 H2O + 0.094738 L-Histidine + 0.290529 L-Isoleucine + 0.195193 Potassium + 0.450531 L-Leucine + 0.343161 L-Lysine + 0.153686 L-Methionine + 0.008675 Magnesium + 0.000223 5,10-Methylenetetrahydrofolate + 0.000691 Manganese + 0.0001 Menaquinol 8 + 0.001831 Nicotinamide adenine dinucleotide + 0.000447 Nicotinamide adenine dinucleotide phosphate + 0.185265 L-Phenylalanine + 0.221055 L-Proline + 0.000223 Pyridoxal 5'-phosphate + 0.000223 Riboflavin C17H20N4O6 + 0.215792 L-Serine + 0.004338 Sulfate + 0.000223 5,6,7,8-Tetrahydrofolate + 0.000223 Thiamine diphosphate + 0.253687 L-Threonine + 0.056843 L-Tryptophan + 0.137896 L-Tyrosine + 0.1 Undecaprenyl-diphospho-N-acetylmuramoyl-(N-acetylglucosamine)-L-ala-D-glu-meso-2,6-diaminopimeloyl-D-ala-D-ala + 0.144104 UTP + 0.423162 L-Valine + 0.000341 Zinc => 53.95 ADP + 53.95 H+ + 53.9457 Phosphate + 0.773903 Diphosphate